Cardiolipin Biosynthesis CL(18:1(9Z)/18:4(6Z,9Z,12Z,15Z)/22:5(4Z,7Z,10Z,13Z,16Z)/18:4(6Z,9Z,12Z,15Z)) (PW298171)

Organism: Mus musculus
Category: Metabolic
Propagated by homology from PW216798

Reactions among these elements:
1. Dihydroxyacetone phosphate + NADH => Glycerol 3-phosphate + NAD; enzyme: Glycerol-3-phosphate dehydrogenase [NAD(+)], cytoplasmic (Gpd1)
2. Oleoyl-CoA + Glycerol 3-phosphate => Coenzyme A + LysoPA(18:1(9Z)/0:0); enzyme: Glycerol-3-phosphate acyltransferase (Gpam), glycerol-3-phosphate acyltransferase
3. LysoPA(18:1(9Z)/0:0) + Stearidonoyl-CoA => Coenzyme A + PA(18:1(9Z)/18:4(6Z,9Z,12Z,15Z)); enzyme: 1-Acyl-sn-glycerol-3-phosphate acyltransferase epsilon

Proteins:
Glycerol-3-phosphate dehydrogenase [NAD(+)], cytoplasmic (Gpd1, P13707); Glycerol-3-phosphate dehydrogenase [NAD(+)], cytoplasmic (Gpd1, Q5DTS5); 1-Acyl-sn-glycerol-3-phosphate acyltransferase epsilon (Agpat5, Q9D1E8); 1-acyl-sn-glycerol-3-phosphate acyltransferase epsilon (Agpat5, Q8CGN6); Phosphatidate cytidylyltransferase 2 (Cds2, Q99L43); Phosphatidate cytidylyltransferase 2 (Cds2, Q6NSU1); CDP-diacylglycerol--glycerol-3-phosphate 3-phosphatidyltransferase, mitochondrial (Pgs1, Q8BHF7); CDP-diacylglycerol--glycerol-3-phosphate 3-phosphatidyltransferase, mitochondrial (Pgs1, Q8R4R7); Phosphatidylglycerophosphatase and protein-tyrosine phosphatase 1 (Ptpmt1, Q66GT5); Phosphatidylglycerophosphatase and protein-tyrosine phosphatase 1 (Ptpmt1, Q9D622); Glycerol-3-phosphate acyltransferase; Cardiolipin synthase

Genes in the diagram:
Gpam, Crls1

Metabolites:
Coenzyme A; Cytidine monophosphate; Cytidine triphosphate; Dihydroxyacetone phosphate; Glycerol 3-phosphate; Hydrogen Ion; LysoPA(18:1(9Z)/0:0); NAD; NADH; Oleoyl-CoA; PA(18:1(9Z)/18:4(6Z,9Z,12Z,15Z)); PG(16:0/16:0); Phosphate; Pyrophosphate; Stearidonoyl-CoA; Water

Description:
Cardiolipin (CL) is an important component of the inner mitochondrial membrane where it constitutes about 20% of the total lipid composition. It is essential for the optimal function of numerous enzymes that are involved in mitochondrial energy metabolism (Wikipedia). Cardiolipin biosynthesis occurs mainly in the mitochondria, but there also exists an alternative synthesis route for CDP-diacylglycerol that takes place in the endoplasmic reticulum. This second route may supplement this pathway. All membrane-localized enzymes are coloured dark green in the image. First, dihydroxyacetone phosphate (or glycerone phosphate) from glycolysis is used by the cytosolic enzyme glycerol-3-phosphate dehydrogenase [NAD(+)] to synthesize sn-glycerol 3-phosphate. Second, the mitochondrial outer membrane enzyme glycerol-3-phosphate acyltransferase esterifies an acyl-group to the sn-1 position of sn-glycerol 3-phosphate to form 1-acyl-sn-glycerol 3-phosphate (lysophosphatidic acid or LPA). Third, the enzyme 1-acyl-sn-glycerol-3-phosphate acyltransferase converts LPA into phosphatidic acid (PA or 1,2-diacyl-sn-glycerol 3-phosphate) by esterifying an acyl-group to the sn-2 position of the glycerol backbone. PA is then transferred to the inner mitochondrial membrane to continue cardiolipin synthesis. Fourth, magnesium-dependent phosphatidate cytidylyltransferase catalyzes the conversion of PA into CDP-diacylglycerol. Fifth, CDP-diacylglycerol--glycerol-3-phosphate 3-phosphatidyltransferase synthesizes phosphatidylglycerophosphate (PGP). Sixth, phosphatidylglycerophosphatase and protein-tyrosine phosphatase dephosphorylates PGP to form phosphatidylglycerol (PG). Last, cardiolipin synthase catalyzes the synthesis of cardiolipin by transferring a phosphatidyl group from a second CDP-diacylglycerol to PG. It requires a divalent metal cation cofactor.